A KEGG organism pathway
Organism: Mycobacterium tuberculosis EAI5/NITR206 (Prokaryotes > Bacteria > Actinomycetota > Mycobacterium)
The steps and any description are KEGG's general ones. This genome's genes are matched to them by orthology.

## Reaction sequence 1
(1) Acetyl-CoA + Oxaloacetate <=> Citrate. Citrate + CoA <=> Acetyl-CoA + H2O + Oxaloacetate (R00351, EC 2.3.3.1, 2.3.3.5). Catalysed by citrate synthase: J114_04735, gltA (J114_04780), J114_06100.
(2) Citrate <=> cis-Aconitate. Citrate <=> cis-Aconitate + H2O (R01325, EC 4.2.1.3). Catalysed by aconitate hydratase: J114_07920.
(3) cis-Aconitate <=> Isocitrate. Isocitrate <=> cis-Aconitate + H2O (R01900, EC 4.2.1.3). Catalysed by aconitate hydratase: J114_07920.
(4) Isocitrate => Glyoxylate. Isocitrate <=> Succinate + Glyoxylate (R00479, EC 4.1.3.1). Catalysed by isocitrate/methylisocitrate lyase: J114_02485, J114_10210, J114_10215.
(5) Acetyl-CoA + Glyoxylate <=> (S)-Malate. (S)-Malate + CoA <=> Acetyl-CoA + H2O + Glyoxylate (R00472, EC 2.3.3.9). Catalysed by malate synthase: J114_09795.
(6) (S)-Malate <=> Oxaloacetate. (S)-Malate + NAD+ <=> Oxaloacetate + NADH + H+ (R00342, EC 1.1.1.37). Catalysed by malate dehydrogenase: J114_06685.

## Reaction sequence 2
(1) Propanoyl-CoA => (S)-Methylmalonyl-CoA. ATP + Propanoyl-CoA + HCO3- <=> ADP + Orthophosphate + (S)-Methylmalonyl-CoA (R01859, EC 6.4.1.3). Catalysed by acetyl-CoA/propionyl-CoA/long-chain acyl-CoA carboxylase, biotin carboxylase, biotin carboxyl carrier protein: J114_17615; propionyl-CoA/long-chain acyl-CoA carboxylase carboxyl transferase subunit: J114_17590; acyl-CoA carboxylase epsilon subunit: J114_17595.
(2) (S)-Methylmalonyl-CoA => (R)-Methylmalonyl-CoA. (R)-Methylmalonyl-CoA <=> (S)-Methylmalonyl-CoA (R02765, EC 5.1.99.1). Catalysed by methylmalonyl-CoA/ethylmalonyl-CoA epimerase: J114_07115.
(3) (R)-Methylmalonyl-CoA <=> Succinyl-CoA (R00833, EC 5.4.99.2). Catalysed by methylmalonyl-CoA mutase: J114_08020, J114_08025.

## Further reactions
- Acetyl-CoA => Acetoacetyl-CoA. 2 Acetyl-CoA <=> CoA + Acetoacetyl-CoA (R00238, EC 2.3.1.9). Catalysed by acetyl-CoA C-acetyltransferase: J114_01330, J114_05800, J114_07120, J114_09950, J114_18835.
- (2S)-Ethylmalonyl-CoA <=> (2R)-Ethylmalonyl-CoA (R09979, EC 5.1.99.1). Catalysed by methylmalonyl-CoA/ethylmalonyl-CoA epimerase: J114_07115.
- Glycolate + Oxygen <=> Glyoxylate + Hydrogen peroxide (R00475, EC 1.1.3.15). Catalysed by glycolate dehydrogenase FAD-linked subunit: J114_06775, J114_12210.
- Glycine => L-Serine. 5,10-Methylenetetrahydrofolate + Glycine + H2O <=> Tetrahydrofolate + L-Serine (R00945, EC 2.1.2.1). Catalysed by glycine hydroxymethyltransferase: glyA (J114_00385), glyA (J114_05910).
- Glycine => Ammonia. Glycine + Tetrahydrofolate + NAD+ <=> 5,10-Methylenetetrahydrofolate + Ammonia + CO2 + NADH + H+ (R01221, EC 1.4.1.27). Catalysed by glycine cleavage system P protein (glycine dehydrogenase): J114_09770; dihydrolipoyl dehydrogenase: J114_02460; glycine cleavage system T protein (aminomethyltransferase): gcvT (J114_11840); glycine cleavage system H protein: J114_09745.
- Oxalyl-CoA => Formyl-CoA. Oxalyl-CoA <=> Formyl-CoA + CO2 (R01908, EC 4.1.1.8). Catalysed by oxalyl-CoA decarboxylase: J114_00655.
- 2-Oxoglutarate + Glyoxylate => 2-Hydroxy-3-oxoadipate. 2-Hydroxy-3-oxoadipate + CO2 <=> 2-Oxoglutarate + Glyoxylate (R00474, EC 2.2.1.5). Catalysed by multifunctional 2-oxoglutarate metabolism enzyme: kgd (J114_06725).
- Glycolate => Glyoxylate. Glycolate + Acceptor <=> Glyoxylate + Reduced acceptor (R00476, EC 1.1.99.14). Catalysed by glycolate dehydrogenase FAD-linked subunit: J114_06775, J114_12210.
- L-Glutamate => L-Glutamine. ATP + L-Glutamate + Ammonia <=> ADP + Orthophosphate + L-Glutamine (R00253, EC 6.3.1.2). Catalysed by glutamine synthetase: J114_10010, J114_11890, J114_11900, J114_15255.
- D-Glycerate => 2-Phospho-D-glycerate. D-Glycerate + ATP <=> 2-Phospho-D-glycerate + ADP (R08572, EC 2.7.1.165). Catalysed by glycerate 2-kinase: J114_11810.
- Acetate => Acetyl-CoA. ATP + Acetate + CoA <=> AMP + Diphosphate + Acetyl-CoA (R00235, EC 6.2.1.1). Catalysed by acetyl-CoA synthetase: J114_19590.
- N-Formylderivatives => Formate. 10-Formyltetrahydrofolate + H2O <=> Formate + Tetrahydrofolate (R00944, EC 3.5.1.10). Catalysed by formyltetrahydrofolate deformylase: purU (J114_15830).

## Compounds on the reference map, across all species
Oxygen; CO2; Ammonia; Pyruvate; Acetyl-CoA; L-Glutamate; 2-Oxoglutarate; Hydrogen peroxide; Acetate; Oxaloacetate; Glycine; Succinate; Glyoxylate; L-Aspartate; Formate; L-Glutamine; L-Serine; Succinyl-CoA; Propanoyl-CoA; Glycerone phosphate; Butanoyl-CoA; (S)-Malate; Citrate; Glycolate; Hydroxypyruvate; 3-Phospho-D-glycerate; Oxalate; D-Glycerate; Glycolaldehyde; Isocitrate; Oxalyl-CoA; Acetoacetyl-CoA; cis-Aconitate; meso-Tartaric acid; 2-Phospho-D-glycerate; (S)-Methylmalonyl-CoA; Formyl-CoA; Crotonoyl-CoA; Pentanoyl-CoA; (R,R)-Tartaric acid; Dihydroxyfumarate; 2-Phosphoglycolate; 4-Hydroxy-2-oxoglutarate; 2-Hydroxy-3-oxopropanoate; D-Ribulose 1,5-bisphosphate; (R)-Methylmalonyl-CoA; Ethylene glycol; Mesaconate; 3-Ethylmalate; 3-Oxalomalate; 3-Propylmalate; Formyl phosphate; 2-Hydroxy-3-oxoadipate; 2-Hydroxy-3-oxosuccinate; trans-2,3-Epoxysuccinate; (R)-3-Hydroxybutanoyl-CoA; L-threo-3-Methylaspartate; L-Malyl-CoA; Iminoaspartate; L-erythro-3-Methylmalyl-CoA; 2-Methylfumaryl-CoA; N-Formylderivatives; (2S)-Ethylmalonyl-CoA; (2S)-Methylsuccinyl-CoA; D-erythro-3-Hydroxyaspartate; (2R)-Ethylmalonyl-CoA; D-Ribulose 1-phosphate

Name of this pathway: Glyoxylate and dicarboxylate metabolism - Mycobacterium tuberculosis EAI5/NITR206
KEGG pathway mtue00630
Class: Metabolism > Carbohydrate metabolism

## Modules complete in this genome
- Glyoxylate cycle (M00012)
- Propanoyl-CoA metabolism, propanoyl-CoA => succinyl-CoA (M00741)
- Glycine cleavage system (M00621)

## Related pathways
- Glycolysis / Gluconeogenesis; Citrate cycle (TCA cycle); Pentose phosphate pathway; Ascorbate and aldarate metabolism; Fatty acid degradation; Purine metabolism; Alanine, aspartate and glutamate metabolism; Glycine, serine and threonine metabolism; Cysteine and methionine metabolism; Pyruvate metabolism; Carbon fixation by Calvin cycle; Vitamin B6 metabolism; Nitrogen metabolism
